Organism: Prevotella copri
Category: Metabolite Pathway / Metabolic
Propagated by homology from SMP0290488

Summary
The benzoate catabolism pathway is a key metabolic pathway that allows bacteria to utilize benzoate as a carbon source and involves the conversion of benzoate into intermediates that can enter the citric acid cycle. The benABCD operon responsible contains 4 genes benA, benB, benC, benD. The operon is activated by the benM gene which encodes for a transcriptional regulator and is outside of this operon. This operon is activated in the presence of benzoate, which binds to the transcriptional regulator, enhancing its ability to bind the promoter and facilitate RNA polymerase recruitment, thus initiating transcription. benA encodes benzoate 1,2-dioxygenase alpha subunit, which is part of the enzyme complex that catalyzes the initial dioxygenation of benzoate to form catechol which enters the catechil ortho-cleavage pathway and eventually feeds the TCA cycle. benB encodes benzoate 1,2-dioxygenase beta subunit, which works in conjunction with BenA to catalyze the same reaction. benC encodes a reductase that reduces NAD to NADH which is required in the BenAB complex for the dioxygenation reaction to form dihydrodiol. benD encodes cis-1,2-dihydroxycyclohexa-3,5-diene-1-carboxylate dehydrogenase, which converts the intermediate product (dihydrodiol) into catechol. Additionally, the operon is influenced by benK and benP which are also outside of the operon and encode for membrane transporters involved in the uptake of benzoate into the cell.

Pathway: Benzoate Catabolism Pathway (benABCD Operon Activation) (SMP0540725)